Arginine and proline metabolism in an organism or community that the file does not name
Subsystem of CL_bin_20_pep (JianfengLiu1/Biohydrogen_GEMs_iMeta), a genome-scale metabolic model of an organism or community that the file does not name. It holds 24 reactions and 19 genes.
The model file names no subsystems; reactions are grouped by the subsystem or pathway that their identifiers have in BiGG, VMH, KEGG or MetaCyc, so a group may be only a fragment of its pathway.

- 4-Aminobutanoate + 2-Oxoglutarate -> L-Glutamate + Succinic semialdehyde in the cytosol. 4-aminobutyrate transaminase (EC 2.6.1.19), encoded by CL_bin_20_GM001153.
- Acetyl-CoA + L-Glutamate -> N-Acetyl-L-glutamate + Coenzyme A + H+ in the cytosol. N-acetylglutamate synthase (EC 2.3.1.1), encoded by CL_bin_20_GM000767 or CL_bin_20_GM001494 or CL_bin_20_GM001531.
- N-Acetyl-L-glutamate + ATP -> N-Acetyl-L-glutamyl 5-phosphate + ADP in the cytosol. Acetylglutamate kinase (EC 2.7.2.8), encoded by CL_bin_20_GM001897.
- N-Acetyl-L-glutamate 5-semialdehyde + Nicotinamide adenine dinucleotide phosphate + Phosphate <-> N-Acetyl-L-glutamyl 5-phosphate + H+ + Nicotinamide adenine dinucleotide phosphate - reduced in the cytosol. N-acetyl-g-glutamyl-phosphate reductase (EC 1.2.1.38), encoded by CL_bin_20_GM001492.
- N2-Acetyl-L-ornithine + 2-Oxoglutarate <-> N-Acetyl-L-glutamate 5-semialdehyde + L-Glutamate in the cytosol. Acetylornithine transaminase (EC 2.6.1.11), encoded by CL_bin_20_GM000022.
- N-Acetyl-L-glutamate 5-semialdehyde + H2O -> Acetate + L-Glutamate 5-semialdehyde in the cytosol. N-acetylornithine deacetylase, no gene assigned.
- L-Glutamate 5-semialdehyde -> 1-Pyrroline-5-carboxylate + H2O + H+ in the cytosol. L-glutamate 5-semialdehyde dehydratase (spontaneous), spontaneous (no gene).
- 1-Pyrroline-5-carboxylate + 2 H+ + Nicotinamide adenine dinucleotide - reduced -> Nicotinamide adenine dinucleotide + L-Proline in the cytosol. Pyrroline-5-carboxylate reductase(nadh) (EC 1.5.1.2, 1.5.99.8), encoded by CL_bin_20_GM001302.
- ATP + L-Glutamate -> ADP + L-Glutamate 5-phosphate in the cytosol. Glutamate 5-kinase (EC 2.7.2.11), no gene assigned.
- L-Glutamate 5-phosphate + H+ + Nicotinamide adenine dinucleotide - reduced -> L-Glutamate 5-semialdehyde + Nicotinamide adenine dinucleotide + Phosphate in the cytosol. Glutamate 5 semialdehyde dehydrogenase (EC 1.2.1.41), encoded by CL_bin_20_GM000145.
- H2O + Nicotinamide adenine dinucleotide + Succinic semialdehyde -> 2 H+ + Nicotinamide adenine dinucleotide - reduced + Succinate in the cytosol. Succinate-semialdehyde dehydrogenase (NAD) (EC 1.2.1.16, 1.2.1.24), encoded by CL_bin_20_GM000193 or CL_bin_20_GM000741.
- H2O + Nicotinamide adenine dinucleotide phosphate + Succinic semialdehyde -> 2 H+ + Nicotinamide adenine dinucleotide phosphate - reduced + Succinate in the cytosol. Succinate-semialdehyde dehydrogenase (NADP) (EC 1.2.1.16, 1.2.1.79), encoded by CL_bin_20_GM000193 or CL_bin_20_GM000741.
- S-Adenosyl-L-methionine + H+ -> S-Adenosylmethioninamine + CO2 in the cytosol. Adenosylmethionine decarboxylase (EC 4.1.1.50), no gene assigned.
- S-Adenosylmethioninamine + Putrescine -> 5-Methylthioadenosine + H+ + Spermidine in the cytosol. Spermidine synthase (EC 2.5.1.16), no gene assigned.
- 5-Methylthioadenosine + H2O -> 5-Methylthio-D-ribose + Adenine in the cytosol. Methylthioadenosine nucleosidase (EC 3.2.2.16, 3.2.2.9), no gene assigned.
- 5-Methylthio-D-ribose + ATP -> 5-Methylthio-5-deoxy-D-ribose 1-phosphate + ADP + H+ in the cytosol. 5-methylthioribose kinase (EC 2.7.1.100), no gene assigned.
- 5-Methylthio-5-deoxy-D-ribose 1-phosphate <-> 5-Methylthio-5-deoxy-D-ribulose 1-phosphate in the cytosol. 5-methylthioribose-1-phosphate isomerase (EC 5.3.1.23), encoded by CL_bin_20_GM000279.
- 5-Methylthio-5-deoxy-D-ribulose 1-phosphate -> 2,3-diketo-5-methylthio-1-phosphopentane + H2O in the cytosol. 5-Methylthio-5-deoxy-D-ribulose 1-phosphate dehydratase (EC 4.2.1.109), no gene assigned.
- 5-Methylthioadenosine + Phosphate -> 5-Methylthio-5-deoxy-D-ribose 1-phosphate + Adenine in the cytosol. 5  methylthioadenosine phosphorylase (EC 2.4.2.28), encoded by CL_bin_20_GM000690.
- N(omega)-(L-Arginino)succinate <-> L-Arginine + Fumarate in the cytosol. Argininosuccinate lyase (EC 4.3.2.1), encoded by CL_bin_20_GM001814.
- L-Arginine + H+ -> Agmatine + CO2 in the cytosol. Arginine decarboxylase (EC 4.1.1.19), encoded by CL_bin_20_GM000578 or CL_bin_20_GM001289.
- Agmatine + H2O -> Putrescine + Urea in the cytosol. Agmatinase (EC 3.5.3.11), encoded by CL_bin_20_GM001117.
- 2 ATP + L-Glutamine + H2O + Bicarbonate -> 2 ADP + Carbamoyl phosphate + L-Glutamate + 2 H+ + Phosphate in the cytosol. Carbamoyl-phosphate synthase (glutamine-hydrolysing) (EC 6.3.5.5), encoded by CL_bin_20_GM001004.
- H+ + Ornithine -> CO2 + Putrescine in the cytosol. Ornithine Decarboxylase (EC 4.1.1.17), encoded by CL_bin_20_GM001012.

Genes: CL_bin_20_GM001153, CL_bin_20_GM001897, CL_bin_20_GM000767, CL_bin_20_GM001494, CL_bin_20_GM001531, CL_bin_20_GM000022, CL_bin_20_GM001117, CL_bin_20_GM001492, CL_bin_20_GM000578, CL_bin_20_GM001289, CL_bin_20_GM001814, CL_bin_20_GM001004, CL_bin_20_GM000145, CL_bin_20_GM000690, CL_bin_20_GM000279, CL_bin_20_GM001012, CL_bin_20_GM001302, CL_bin_20_GM000193, CL_bin_20_GM000741